A KEGG organism pathway
Organism: Enterobacter sp. YSU (Prokaryotes > Bacteria > Enterobacteria > Enterobacter)
The steps and any description are KEGG's general ones. This genome's genes are matched to them by orthology.
Only part of this genome's gene assignments is listed here.

[Reactions]
Chorismate <=> Isochorismate (R01717, EC 5.4.4.2). Catalysed by menaquinone-specific isochorismate synthase: menF (H2Z33_15850).
(2S,3S)-2,3-Dihydro-2,3-dihydroxybenzoate => 2,3-Dihydroxybenzoate. (2S,3S)-2,3-Dihydro-2,3-dihydroxybenzoate + NAD+ <=> 2,3-Dihydroxybenzoate + NADH + H+ (R01505, EC 1.3.1.28). Catalysed by 2,3-dihydro-2,3-dihydroxybenzoate dehydrogenase: entA (H2Z33_01815).
2,3-Dihydroxybenzoate => Enterochelin. 6 ATP + 3 2,3-Dihydroxybenzoate + 3 L-Serine <=> Enterochelin + 6 AMP + 6 Diphosphate (R07644, EC 6.3.2.14). Catalysed by enterobactin synthetase component D / holo-[acyl-carrier protein] synthase: entD (H2Z33_01880).

[Other genes on the map]
entH (H2Z33_01810): proofreading thioesterase EntH [K24147]

This pathway is Biosynthesis of siderophore group nonribosomal peptides - Enterobacter sp. YSU.
KEGG pathway enty01053
Class: Metabolism > Metabolism of terpenoids and polyketides
